AGORA2 Sutterella wadsworthensis HGA0223: Primary amine metabolism
Organism: Sutterella wadsworthensis HGA0223
3 reactions and 4 genes.

reaction | equation | compartment | EC | gene rule | PMID
N-Methyl-2-oxoglutaramate methylamidohydrolase | Water + N-Methyl-2-oxoglutaramate <-> 2-Oxoglutarate + methylammonium | cytosol | - | HMPREF1476_RS05815 | -
NADH:trimethylamine-N-oxide oxidoreductase, irreversible | Flavin adenine dinucleotide oxidized + Water + trimethylamine -> Flavin adenine dinucleotide reduced + proton + Trimethylamine N-oxide | cytosol | - | HMPREF1476_RS01725 or HMPREF1476_RS05795 or HMPREF1476_RS01430 | -
NADH:trimethylamine-N-oxide oxidorductase, irreversible | 2 proton + Nicotinamide adenine dinucleotide - reduced + Trimethylamine N-oxide -> Water + Nicotinamide adenine dinucleotide + trimethylamine | cytosol | - | HMPREF1476_RS05795 or HMPREF1476_RS01725 or HMPREF1476_RS01430 | -

Genes: HMPREF1476_RS01725, HMPREF1476_RS05795, HMPREF1476_RS01430, HMPREF1476_RS05815